Transport in an organism or community that the file does not name
Subsystem of 2016_01_18_meoh_models (marichards/methanococcus), a genome-scale metabolic model of an organism or community that the file does not name. It holds 44 reactions and 71 genes.

- H2O [cytosol] + ATP [cytosol] + Phosphate [extracellular space] → H+ [cytosol] + 2 Phosphate [cytosol] + ADP [cytosol]. Orthophosphate-ABC transport (EC 3.6.3.27, 3.A.1.7.-, 7.3.2.1), encoded by mmp1098 and (mmp0345 or mmp1095) and mmp1097 and mmp1096 and mmp1099.
- H+ [extracellular space] + K+ [cytosol] ⇌ H+ [cytosol] + K+ [extracellular space]. potassium transport out via proton antiport (EC 2.A.37.-.-), encoded by mmp0027 or mmp0484 or mmp1430 or mmp1599.
- H2O [cytosol] + ATP [cytosol] + Nitrate [extracellular space] → H+ [cytosol] + Phosphate [cytosol] + ADP [cytosol] + Nitrate [cytosol]. Nitrate-ABC transport (EC 3.6.3.26, 7.3.2.e), encoded by mmp1260 or mmp1197 or mmp1198.
- Na+ [extracellular space] + L-Proline [extracellular space] ⇌ Na+ [cytosol] + L-Proline [cytosol]. Na+:proline symport, encoded by (mmp1700 or mmp0220) or mmp0221.
- H2O [cytosol] + ATP [cytosol] + L-Proline [extracellular space] → H+ [cytosol] + Phosphate [cytosol] + ADP [cytosol] + L-Proline [cytosol]. L-Proline-ABC transport (EC 3.6.3.22), encoded by mmp0866 or mmp0867 or mmp0868.
- H2O [cytosol] + ATP [cytosol] + Taurine [extracellular space] → H+ [cytosol] + Phosphate [cytosol] + ADP [cytosol] + Taurine [cytosol]. Taurine-ABC transport (EC 3.6.3.36, 3.A.1.17.-), encoded by mmp1260 or mmp1197 or mmp1198.
- Phosphate [extracellular space] + 3 Na+ [extracellular space] ⇌ Phosphate [cytosol] + 3 Na+ [cytosol]. PIt8 (EC 2.A.58.-.-), encoded by mmp0666.
- H2O [cytosol] + ATP [cytosol] + L-Glutamine [extracellular space] → H+ [cytosol] + Phosphate [cytosol] + ADP [cytosol] + L-Glutamine [cytosol]. L-Glutamine-ABC transport (EC 3.6.3.21, 7.4.2.1), encoded by mmp1224 or mmp0229 or mmp0455.
- H2O [cytosol] + ATP [cytosol] + BET [extracellular space] → H+ [cytosol] + Phosphate [cytosol] + ADP [cytosol] + BET [cytosol]. Betaine-ABC transport (EC 3.A.1.12.-), encoded by mmp0866 or mmp0867 or mmp0868.
- H+ [extracellular space] + HYXN [extracellular space] ⇌ H+ [cytosol] + HYXN [cytosol]. Hypoxanthine ion-coupled transport, encoded by mmp0681 or mmp0689.
- H2O [cytosol] + ATP [cytosol] + Fe2+ [extracellular space] → H+ [cytosol] + Phosphate [cytosol] + ADP [cytosol] + Fe2+ [cytosol]. iron (II) transport via ABC system, encoded by mmp0630.
- Cl- [extracellular space] ⇌ Cl- [cytosol]. chlorideion transport out via diffusion, no gene assigned.
- H+ [extracellular space] + Formate [extracellular space] ⇌ H+ [cytosol] + Formate [cytosol]. formate transport in via proton symport, encoded by mmp1301.
- H+ [extracellular space] + Cytosine [extracellular space] ⇌ H+ [cytosol] + Cytosine [cytosol]. cytosine transport in via proton symport, encoded by mmp0789.
- 2 H+ [cytosol] + Na+ [extracellular space] ⇌ 2 H+ [extracellular space] + Na+ [cytosol]. Proton sodium antiport, encoded by mmp0100 or mmp0587 or mmp0679 or mmp0707 or mmp0864.
- H+ [extracellular space] + Uracil [extracellular space] ⇌ H+ [cytosol] + Uracil [cytosol]. Uracil ion-coupled transport (EC 2.A.40.-.-), encoded by mmp0681 or mmp0689.
- H2O [cytosol] + ATP [cytosol] + Thiamin [extracellular space] → H+ [cytosol] + Phosphate [cytosol] + ADP [cytosol] + Thiamin [cytosol]. Thiamin-ABC transport (EC 7.6.2.p), encoded by mmp0110 or mmp1518.
- Urea [extracellular space] ⇌ Urea [cytosol]. Urea transport via facilitate diffusion, no gene assigned.
- H2O [cytosol] + ATP [cytosol] + fe3 [extracellular space] → H+ [cytosol] + Phosphate [cytosol] + ADP [cytosol] + fe3 [cytosol]. Fe3+-ABC transport (EC 3.6.3.30, 7.2.2.e), encoded by (mmp0108 and mmp0109 and mmp0110) or (mmp0196 and mmp0197 and mmp0198) or (mmp1181 and mmp1182 and mmp1183).
- H2O [cytosol] → H2O [extracellular space]. H2Ot5, no gene assigned.
- CO2 [extracellular space] ⇌ CO2 [cytosol]. CO2 transport via diffusion, no gene assigned.
- Nicotinamide ribonucleotide [extracellular space] → Nicotinamide ribonucleotide [cytosol]. NMN permease, no gene assigned.
- H2O [cytosol] + ATP [cytosol] + Cu2+ [extracellular space] → H+ [cytosol] + Phosphate [cytosol] + ADP [cytosol] + Cu2+ [cytosol]. Copper transport via ABC system, encoded by mmp1165 or mmp1641.
- H+ [cytosol] + Phosphate [cytosol] + ADP [cytosol] + Ca2+ [extracellular space] → H2O [cytosol] + ATP [cytosol] + Ca2+ [cytosol]. calcium efflux  via ABC system (EC 3.6.3.-, 3.6.3.8, 7.2.2.h), encoded by mmp0510 or mmp0720.
- NH3 [extracellular space] → NH3 [cytosol]. Ammonia transport via diffusion, encoded by mmp0068 and mmp0065.
- Acetate [extracellular space] ⇌ Acetate [cytosol]. Acetate transport, no gene assigned.
- Na+ [extracellular space] + L-Alanine [extracellular space] ⇌ L-Alanine [cytosol] + Na+ [cytosol]. L-Alanine permease, encoded by mmp1511.
- Na+ [extracellular space] + D-Alanine [extracellular space] ⇌ D-Alanine [cytosol] + Na+ [cytosol]. D-Alanine permease, encoded by mmp1511.
- N2 [extracellular space] ⇌ N2 [cytosol]. Nitrogen exchange, diffusion, no gene assigned.
- H2S [extracellular space] ⇌ H2S [cytosol]. h2s transport (diffusion), no gene assigned.
- H2O [cytosol] + ATP [cytosol] + Ni2+ [extracellular space] → H+ [cytosol] + Phosphate [cytosol] + ADP [cytosol] + Ni2+ [cytosol]. Nickel-ABC transport (EC 3.6.3.24, 7.2.2.i), no gene assigned.
- CO [cytosol] ⇌ CO [extracellular space]. CO transporter via diffusion, no gene assigned.
- H2O [cytosol] + ATP [cytosol] + Molybdenum [extracellular space] ⇌ H+ [cytosol] + Phosphate [cytosol] + ADP [cytosol] + Molybdenum [cytosol]. ATP-Dependent Molybdenum transport, encoded by (mmp0205 and mmp0206 and mmp0207) or (mmp0504 and mmp0505 and mmp0506) or (mmp0514 and mmp0515 and mmp0516) or (mmp1650 and mmp1651 and mmp1652).
- H+ [cytosol] + Indoleacetate [cytosol] ⇌ H+ [extracellular space] + Indoleacetate [extracellular space]. indole-3-acetate transport via proton symport, no gene assigned.
- H+ [extracellular space] + 4-Hydroxyphenylacetate [extracellular space] ⇌ H+ [cytosol] + 4-Hydroxyphenylacetate [cytosol]. Hydroxyphenylacetate transport via proton symport, no gene assigned.
- H+ [extracellular space] + PACT [extracellular space] ⇌ H+ [cytosol] + PACT [cytosol]. Phenylacetate transport via proton symport, no gene assigned.
- H2O [cytosol] + ATP [cytosol] + Ca2+ [extracellular space] → H+ [cytosol] + Phosphate [cytosol] + ADP [cytosol] + Ca2+ [cytosol]. calcium transport via ABC system (EC 3.6.3.-), encoded by mmp0520 or mmp0710.
- Selenate [extracellular space] ⇌ Selenate [cytosol]. Selenate transport, no gene assigned.
- H2 [extracellular space] ⇌ H2 [cytosol]. Hydrogen transport via diffusion, no gene assigned.
- Methane [extracellular space] ⇌ Methane [cytosol]. Methane transport via diffusion, no gene assigned.
- Mg [cytosol] ⇌ Mg [extracellular space]. magnesium transport in/out via permease (no H+) (EC 1.A.35.-.-), encoded by mmp0711 or mmp1108.
- H2O [cytosol] + Mg [extracellular space] + ATP [cytosol] → H+ [cytosol] + Mg [cytosol] + Phosphate [cytosol] + ADP [cytosol]. magnesium transport via ABC system (EC 3.6.3.2, 7.2.2.m), no gene assigned.
- Co2+ [cytosol] ⇌ Co2+ [extracellular space]. cobalt transport in/out via permease (no H+), encoded by mmp0711 or mmp1108.
- H2O [cytosol] + ATP [cytosol] + Co2+ [extracellular space] → H+ [cytosol] + Phosphate [cytosol] + ADP [cytosol] + Co2+ [cytosol]. Cobalt-ABC transport, encoded by (mmp0888 and mmp0886) or (mmp1482 and mmp1483 and mmp1484).

Genes: mmp0711, mmp1108, mmp1098, mmp0345, mmp1095, mmp1097, mmp1096, mmp1099, mmp0027, mmp0484, mmp1430, mmp1599, mmp1260, mmp1197, mmp1198, mmp1700, mmp0220, mmp0221, mmp0866, mmp0867, mmp0868, mmp0666, mmp1224, mmp0229, mmp0455, mmp0681, mmp0689, mmp0630, mmp1301, mmp0789, mmp0100, mmp0587, mmp0679, mmp0707, mmp0864, mmp0110, mmp1518, mmp0108, mmp0109, mmp0196, mmp0197, mmp0198, mmp1181, mmp1182, mmp1183, mmp1165, mmp1641, mmp0510, mmp0720, mmp0068, mmp0065, mmp1511, mmp0205, mmp0206, mmp0207, mmp0504, mmp0505, mmp0506, mmp0514, mmp0515, mmp0516, mmp1650, mmp1651, mmp1652, mmp0888, mmp0886, mmp1482, mmp1483, mmp1484, mmp0520, mmp0710